# Metabolic pathways - Streptantibioticus cattleyicolor NRRL 8057 = DSM 46488 (part 7 of 9)
KEGG pathway sct01100
Organism: Streptantibioticus cattleyicolor NRRL 8057 = DSM 46488 (Prokaryotes > Bacteria > Actinomycetota > Streptantibioticus)
The steps and any description are KEGG's general ones. This genome's genes are matched to them by orthology.

[Further reactions]
- 3-Sulfinylpyruvate <=> 3-Sulfino-L-alanine. 3-Sulfino-L-alanine + 2-Oxoglutarate <=> 3-Sulfinylpyruvate + L-Glutamate (R02619, EC 2.6.1.1). Catalysed by aspartate aminotransferase: aspC.
- L-Cysteine + [Enzyme]-cysteine <=> [Enzyme]-S-sulfanylcysteine. [Enzyme]-cysteine + L-Cysteine <=> [Enzyme]-S-sulfanylcysteine + L-Alanine (R07460, EC 2.8.1.7). Catalysed by cysteine desulfurase: SCAT_1282, iscSA (SCAT_4312).
- 3-Sulfino-L-alanine <=> Hypotaurine. 3-Sulfino-L-alanine <=> Hypotaurine + CO2 (R02466, EC 4.1.1.15). Catalysed by glutamate decarboxylase: SCAT_p0577.
- Taurine <=> L-Cysteate. L-Cysteate <=> Taurine + CO2 (R01682, EC 4.1.1.15). Catalysed by glutamate decarboxylase: SCAT_p0577.
- Taurine <=> Sulfoacetaldehyde. Taurine + 2-Oxoglutarate <=> Sulfoacetaldehyde + L-Glutamate (R01684, EC 2.6.1.55). Catalysed by taurine---2-oxoglutarate transaminase: SCAT_3334.
- Mercaptopyruvate <=> L-Cysteine. L-Cysteine + 2-Oxoglutarate <=> Mercaptopyruvate + Glutamate (R00896, EC 2.6.1.1). Catalysed by aspartate aminotransferase: aspC.
- Phosphoenolpyruvate <=> Pyruvate. Nucleoside triphosphate + Pyruvate <=> NDP + Phosphoenolpyruvate (R02320, EC 2.7.1.40). Catalysed by pyruvate kinase: pyk.
- Phosphoenolpyruvate <=> Enolpyruvoyl-2-diphospho-5'-guanosine. Phosphoenolpyruvate + GTP <=> Enolpyruvoyl-2-diphospho-5'-guanosine + Diphosphate (R12646, EC 2.7.7.105). Catalysed by 2-phospho-L-lactate/phosphoenolpyruvate guanylyltransferase: SCAT_4391.
- Enolpyruvoyl-2-diphospho-5'-guanosine <=> Dehydro coenzyme F420-0. Enolpyruvoyl-2-diphospho-5'-guanosine + 7,8-Didemethyl-8-hydroxy-5-deazariboflavin <=> GMP + Dehydro coenzyme F420-0 (R12648, EC 2.7.8.28). Catalysed by LPPG:FO 2-phospho-L-lactate transferase: cofD.
- Dehydro coenzyme F420-0 <=> Coenzyme F420-0. Coenzyme F420-0 + FMN <=> Dehydro coenzyme F420-0 + Reduced FMN (R12720, EC 1.3.8.17). Catalysed by dehydro coenzyme F420 reductase / coenzyme F420-0:L-glutamate ligase / coenzyme F420-1:gamma-L-glutamate ligase: cofE.
- Oxaloacetate <=> L-Aspartate. L-Aspartate + H2O + Oxygen <=> Oxaloacetate + Ammonia + Hydrogen peroxide (R00357, EC 1.4.3.16). Catalysed by L-aspartate oxidase: nadB.
- 2-Oxoglutarate <=> Succinyl-CoA. 2-Oxoglutarate + CoA + NAD+ <=> Succinyl-CoA + CO2 + NADH + H+ (R08549, EC 1.2.1.105). Catalysed by dihydrolipoyl dehydrogenase: lpd, lpdV; 2-oxoglutarate dehydrogenase E2 component (dihydrolipoamide succinyltransferase): SCAT_p1480; multifunctional 2-oxoglutarate metabolism enzyme: kgd.
- D-Glutamate <=> D-Glutamine. D-Glutamine + H2O <=> D-Glutamate + Ammonia (R01579, EC 3.5.1.2). Catalysed by glutaminase: glsA; phosphoribosylformylglycinamidine synthase subunit PurQ / glutaminase: purQ.
- trans,trans-Farnesyl diphosphate <=> (1E,4S,5E,7R)-Germacra-1(10),5-dien-11-ol. trans,trans-Farnesyl diphosphate + H2O <=> (1E,4S,5E,7R)-Germacra-1(10),5-dien-11-ol + Diphosphate (R07647, EC 4.2.3.22). Catalysed by germacradienol/geosmin synthase: cyc (SCAT_2953).
- 2-Methylpropanoyl-CoA <=> 2-Methylprop-2-enoyl-CoA. 2-Methylpropanoyl-CoA + Acceptor <=> 2-Methylprop-2-enoyl-CoA + Reduced acceptor (R02661, EC 1.3.8.5, 1.3.8.7). Catalysed by acyl-CoA dehydrogenase: SCAT_0895; short-chain 2-methylacyl-CoA dehydrogenase: yngJ (SCAT_1857).
- 2-Methylprop-2-enoyl-CoA <=> (S)-3-Hydroxyisobutyryl-CoA. 2-Methylprop-2-enoyl-CoA + H2O <=> (S)-3-Hydroxyisobutyryl-CoA (R04224, EC 4.2.1.17). Catalysed by enoyl-CoA hydratase: echA; 3-hydroxyacyl-CoA dehydrogenase / enoyl-CoA hydratase / 3-hydroxybutyryl-CoA epimerase: SCAT_5103.
- (S)-3-Hydroxyisobutyrate <=> (S)-Methylmalonate semialdehyde. (S)-3-Hydroxyisobutyrate + NAD+ <=> (S)-Methylmalonate semialdehyde + NADH + H+ (R05066, EC 1.1.1.31). Catalysed by 3-hydroxyisobutyrate dehydrogenase: SCAT_1497.
- (S)-Methylmalonate semialdehyde <=> Propanoyl-CoA. (S)-Methylmalonate semialdehyde + CoA + NAD+ <=> Propanoyl-CoA + CO2 + NADH + H+ (R00935, EC 1.2.1.27). Catalysed by malonate-semialdehyde dehydrogenase (acetylating) / methylmalonate-semialdehyde dehydrogenase: iolA.
- (S)-Methylmalonate semialdehyde <=> Methylmalonate. (S)-Methylmalonate semialdehyde + NAD+ + H2O <=> Methylmalonate + NADH + H+ (R03869, EC 1.2.1.3). Catalysed by aldehyde dehydrogenase (NAD+): SCAT_0916, SCAT_1417, dhaS, yfmT, pcd, ALDH3A.
- (S)-Methylmalonate semialdehyde <=> L-3-Aminoisobutanoate. L-3-Aminoisobutanoate + 2-Oxoglutarate <=> (S)-Methylmalonate semialdehyde + L-Glutamate (R04188, EC 2.6.1.22). Catalysed by 4-aminobutyrate aminotransferase / (S)-3-amino-2-methylpropionate transaminase / 5-aminovalerate transaminase: gabT.
- 2-Methylpropanoyl-CoA <=> [Dihydrolipoyllysine-residue (2-methylpropanoyl)transferase] S-(2-methylpropanoyl)dihydrolipoyllysine. 2-Methylpropanoyl-CoA + Enzyme N6-(dihydrolipoyl)lysine <=> CoA + [Dihydrolipoyllysine-residue (2-methylpropanoyl)transferase] S-(2-methylpropanoyl)dihydrolipoyllysine (R02662, EC 2.3.1.168). Catalysed by 2-oxoisovalerate dehydrogenase E2 component (dihydrolipoyl transacylase): pdhC, bkdC.
- Phenylpyruvate <=> 2-Hydroxyphenylacetate. Phenylpyruvate + Oxygen <=> 2-Hydroxyphenylacetate + CO2 (R01372, EC 1.13.11.27). Catalysed by 4-hydroxyphenylpyruvate dioxygenase: hpd.
- 2-Phenylacetamide <=> Phenylacetic acid. 2-Phenylacetamide + H2O <=> Phenylacetic acid + Ammonia (R02540, EC 3.5.1.4). Catalysed by amidase: SCAT_0168, bam (SCAT_3582), SCAT_5475, nylA (SCAT_p0342), amiC (SCAT_p0527).
- Maleylpyruvate <=> 3-Fumarylpyruvate (R03868, EC 5.2.1.4). Catalysed by maleylpyruvate isomerase: SCAT_1112.
- L-Phenylalanine <=> 2-Phenylacetamide. L-Phenylalanine + Oxygen <=> 2-Phenylacetamide + CO2 (R00698, EC 1.11.1.21). Catalysed by catalase-peroxidase: katG (SCAT_p0426).
- Mandelonitrile <=> Prunasin. Prunasin + H2O <=> Mandelonitrile + D-Glucose (R02558, EC 3.2.1.21). Catalysed by beta-glucosidase: SCAT_0098; beta-glucosidase: bglB (SCAT_0067), bglB (SCAT_4767).
- Prunasin <=> Amygdalin. Prunasin + D-Glucose <=> Amygdalin + H2O (R02985, EC 3.2.1.21). Catalysed by beta-glucosidase: SCAT_0098; beta-glucosidase: bglB.
- Quercetin <=> Isoquercitrin. Isoquercitrin + H2O <=> Quercetin + beta-D-Glucose (R13065, EC 3.2.1.21). Catalysed by beta-glucosidase: SCAT_0098; beta-glucosidase: bglB.
- 4-Coumaryl alcohol <=> p-Hydroxyphenyl lignin (R04007, EC 1.11.1.21). Catalysed by catalase-peroxidase: katG.
- Coniferyl alcohol <=> Guaiacyl lignin (R02596, EC 1.11.1.21). Catalysed by catalase-peroxidase: katG.
- Sinapyl alcohol <=> Syringyl lignin (R03919, EC 1.11.1.21). Catalysed by catalase-peroxidase: katG.
- Itaconate <=> Itaconyl-CoA. ATP + Itaconate + CoA <=> ADP + Orthophosphate + Itaconyl-CoA (R02404, EC 6.2.1.5). Catalysed by succinyl-CoA synthetase alpha subunit: sucD; succinyl-CoA synthetase beta subunit: sucC.
- 2-Deoxy-5-keto-D-gluconic acid 6-phosphate <=> 2-Deoxy-5-keto-D-gluconic acid. 2-Deoxy-5-keto-D-gluconic acid + ATP <=> 2-Deoxy-5-keto-D-gluconic acid 6-phosphate + ADP (R05661, EC 2.7.1.92). Catalysed by 5-dehydro-2-deoxygluconokinase: SCAT_4800.
- D-Fructose 6-phosphate <=> D-Fructose 1,6-bisphosphate. Diphosphate + D-Fructose 6-phosphate <=> Orthophosphate + D-Fructose 1,6-bisphosphate (R00764, EC 2.7.1.90). Catalysed by ATP-dependent phosphofructokinase / diphosphate-dependent phosphofructokinase: pfkA.
- D-Ribulose 5-phosphate <=> D-Ribulose. ATP + D-Ribulose <=> ADP + D-Ribulose 5-phosphate (R01526, EC 2.7.1.16). Catalysed by L-ribulokinase: araB (SCAT_p1153).
- GTP <=> Guanosine 3'-diphosphate 5'-triphosphate. ATP + GTP <=> AMP + Guanosine 3'-diphosphate 5'-triphosphate (R00429, EC 2.7.6.5). Catalysed by GTP diphosphokinase / guanosine-3',5'-bis(diphosphate) 3'-diphosphatase: relA (SCAT_4566), relA (SCAT_5311).
- Guanosine 3'-diphosphate 5'-triphosphate <=> Guanosine 3',5'-bis(diphosphate). Guanosine 3'-diphosphate 5'-triphosphate + H2O <=> Guanosine 3',5'-bis(diphosphate) + Orthophosphate (R03409, EC 3.6.1.11, 3.6.1.40). Catalysed by exopolyphosphatase / guanosine-5'-triphosphate,3'-diphosphate pyrophosphatase: ppx (SCAT_2110), SCAT_2604.
- Guanosine 3',5'-bis(diphosphate) <=> GDP. Guanosine 3',5'-bis(diphosphate) + H2O <=> GDP + Diphosphate (R00336, EC 3.1.7.2). Catalysed by GTP diphosphokinase / guanosine-3',5'-bis(diphosphate) 3'-diphosphatase: relA; guanosine-3',5'-bis(diphosphate) 3'-pyrophosphohydrolase: SCAT_2915.
- GDP <=> GTP. GTP + Pyruvate <=> GDP + Phosphoenolpyruvate (R00430, EC 2.7.1.40). Catalysed by pyruvate kinase: pyk.
- GTP <=> 3',5'-Cyclic GMP. GTP <=> 3',5'-Cyclic GMP + Diphosphate (R00434, EC 4.6.1.1). Catalysed by adenylate cyclase: cya (SCAT_3822); adenylate cyclase, class 2: SCAT_2168.
- Guanine <=> GMP. GMP + Diphosphate <=> Guanine + 5-Phospho-alpha-D-ribose 1-diphosphate (R01229, EC 2.4.2.8). Catalysed by hypoxanthine phosphoribosyltransferase: hprT (SCAT_2654).
- Xanthine <=> Xanthosine 5'-phosphate. Xanthosine 5'-phosphate + Diphosphate <=> Xanthine + 5-Phospho-alpha-D-ribose 1-diphosphate (R02142, EC 2.4.2.8). Catalysed by hypoxanthine phosphoribosyltransferase: hprT.
- Xanthosine 5'-phosphate <=> Xanthosine. Xanthosine 5'-phosphate + H2O <=> Xanthosine + Orthophosphate (R02719, EC 3.1.3.5). Catalysed by 5'-nucleotidase: nagD.
- Xanthosine <=> Xanthine. Xanthosine + Orthophosphate <=> Xanthine + alpha-D-Ribose 1-phosphate (R02297, EC 2.4.2.1). Catalysed by purine-nucleoside phosphorylase: punA.
- dGTP <=> dGMP. dGTP + H2O <=> dGMP + Diphosphate (R01855, EC 3.6.1.-). Catalysed by XTP/dITP diphosphohydrolase: ysnA (SCAT_1935).
- dGTP <=> Deoxyguanosine. dGTP + H2O <=> Deoxyguanosine + Triphosphate (R01856, EC 3.1.5.1). Catalysed by dGTPase: dgt (SCAT_1536).
- Deoxyguanosine <=> dGMP. dGMP + H2O <=> Deoxyguanosine + Orthophosphate (R01968, EC 3.1.3.5). Catalysed by 5'-nucleotidase: nagD.
- Deoxyguanosine <=> Guanine. Deoxyguanosine + Orthophosphate <=> Guanine + 2-Deoxy-D-ribose 1-phosphate (R01969, EC 2.4.2.1). Catalysed by purine-nucleoside phosphorylase: punA.
- Tetrahydrofolate <=> 10-Formyltetrahydrofolate. 10-Formyltetrahydrofolate + H2O <=> Formate + Tetrahydrofolate (R00944, EC 3.5.1.10). Catalysed by formyltetrahydrofolate deformylase: purU (SCAT_2387).
- Folinic acid <=> 5,10-Methenyltetrahydrofolate. ATP + Folinic acid + H+ <=> ADP + Orthophosphate + 5,10-Methenyltetrahydrofolate (R02301, EC 6.3.3.2). Catalysed by 5-formyltetrahydrofolate cyclo-ligase: SCAT_0359, SCAT_2196.
- Tetrahydrofolate <=> 10-Formyltetrahydrofolate. L-Methionyl-tRNA + 10-Formyltetrahydrofolate <=> Tetrahydrofolate + N-Formylmethionyl-tRNA (R03940, EC 2.1.2.9). Catalysed by methionyl-tRNA formyltransferase: fmt (SCAT_5352).
- Tetrahydrofolate <=> 5,10-Methenyltetrahydrofolate. 5'-Phosphoribosylglycinamide + 5,10-Methenyltetrahydrofolate + H2O <=> 5'-Phosphoribosyl-N-formylglycinamide + Tetrahydrofolate (R04326, EC 2.1.2.2). Catalysed by phosphoribosylglycinamide formyltransferase 1: SCAT_3707.
- Methanethiol <=> Hydrogen sulfide. Methanethiol + Oxygen + H2O <=> Hydrogen sulfide + Formaldehyde + Hydrogen peroxide (R01851, EC 1.8.3.4). Catalysed by methanethiol oxidase: SCAT_4974.
- Thiosulfate <=> Sulfite. Thiosulfate + Cyanide ion <=> Sulfite + Thiocyanate (R01931, EC 2.8.1.1). Catalysed by thiosulfate/3-mercaptopyruvate sulfurtransferase: cysA, sseB.
- Adenylyl sulfate <=> P1,P4-Bis(5'-adenosyl)tetraphosphate. Adenylyl sulfate + ATP <=> Sulfate + P1,P4-Bis(5'-adenosyl)tetraphosphate (R01618, EC 2.7.7.53). Catalysed by ATP adenylyltransferase: SCAT_5293.
- AMP <=> Adenosine. ATP + Adenosine <=> ADP + AMP (R00185, EC 2.7.1.20). Catalysed by adenosine kinase: adoK (SCAT_1283).
- Adenosine <=> Adenine. Adenosine + Orthophosphate <=> Adenine + alpha-D-Ribose 1-phosphate (R01561, EC 2.4.2.1). Catalysed by purine-nucleoside phosphorylase: punA; purine-nucleoside/S-methyl-5'-thioadenosine phosphorylase / adenosine deaminase: SCAT_1198.
- AMP <=> Adenine. AMP + Diphosphate <=> Adenine + 5-Phospho-alpha-D-ribose 1-diphosphate (R00190, EC 2.4.2.7). Catalysed by adenine phosphoribosyltransferase: apt (SCAT_5309).
- P1,P4-Bis(5'-adenosyl)tetraphosphate <=> ADP. ADP + ATP <=> Orthophosphate + P1,P4-Bis(5'-adenosyl)tetraphosphate (R00126, EC 2.7.7.53). Catalysed by ATP adenylyltransferase: SCAT_5293.
- ATP <=> 3',5'-Cyclic AMP. ATP <=> 3',5'-Cyclic AMP + Diphosphate (R00089, EC 4.6.1.1). Catalysed by adenylate cyclase: cya; adenylate cyclase, class 2: SCAT_2168.
- dATP <=> dADP. dATP + Pyruvate <=> dADP + Phosphoenolpyruvate (R01138, EC 2.7.1.40). Catalysed by pyruvate kinase: pyk.
- dADP <=> dAMP. ATP + dAMP <=> ADP + dADP (R01547, EC 2.7.4.3). Catalysed by adenylate kinase: adk.
- dAMP <=> Deoxyadenosine. dAMP + H2O <=> Deoxyadenosine + Orthophosphate (R02088, EC 3.1.3.5). Catalysed by 5'-nucleotidase: nagD.
- Deoxyadenosine <=> Deoxyinosine. Deoxyadenosine + H2O <=> Deoxyinosine + Ammonia (R02556, EC 3.5.4.4). Catalysed by adenosine deaminase: add.
- Deoxyadenosine <=> Adenine. Deoxyadenosine + Orthophosphate <=> Adenine + 2-Deoxy-D-ribose 1-phosphate (R02557, EC 2.4.2.1). Catalysed by purine-nucleoside phosphorylase: punA.
- Methanesulfonic acid <=> Sulfite. Methanesulfonic acid + Reduced FMN + Oxygen <=> FMN + Sulfite + H2O + Formaldehyde (R10206, EC 1.14.14.34, 1.14.14.5). Catalysed by alkanesulfonate monooxygenase: SCAT_5188.
- L-Methionine <=> Methanethiol. L-Methionine + H2O <=> Methanethiol + Ammonia + 2-Oxobutanoate (R00654, EC 4.4.1.11). Catalysed by methionine-gamma-lyase: SCAT_0814.
- Cob(I)yrinate a,c diamide <=> Adenosyl cobyrinate a,c diamide. Cob(I)yrinate a,c diamide + ATP <=> Adenosyl cobyrinate a,c diamide + Triphosphate (R05220, EC 2.5.1.17). Catalysed by cob(I)alamin adenosyltransferase: SCAT_4201; cob(I)alamin adenosyltransferase: cobO.
- 1-(5'-Phosphoribosyl)-5-amino-4-imidazolecarboxamide <=> 5-Amino-4-imidazolecarboxyamide. 1-(5'-Phosphoribosyl)-5-amino-4-imidazolecarboxamide + Diphosphate <=> 5-Amino-4-imidazolecarboxyamide + 5-Phospho-alpha-D-ribose 1-diphosphate (R04378, EC 2.4.2.7). Catalysed by adenine phosphoribosyltransferase: apt.
- Hypoxanthine <=> Adenine. Adenine + H2O <=> Hypoxanthine + Ammonia (R01244, EC 3.5.4.2). Catalysed by adenine deaminase: add (SCAT_1590).
- Hypoxanthine <=> Deoxyinosine. Deoxyinosine + Orthophosphate <=> Hypoxanthine + 2-Deoxy-D-ribose 1-phosphate (R02748, EC 2.4.2.1). Catalysed by purine-nucleoside phosphorylase: punA.
- IMP <=> Hypoxanthine. IMP + Diphosphate <=> Hypoxanthine + 5-Phospho-alpha-D-ribose 1-diphosphate (R01132, EC 2.4.2.8). Catalysed by hypoxanthine phosphoribosyltransferase: hprT.
- IMP <=> GMP. IMP + Ammonia + NADP+ <=> GMP + NADPH + H+ (R01134, EC 1.7.1.7). Catalysed by GMP reductase: SCAT_5360.
- Dimethylallyl diphosphate <=> tRNA containing 6-isopentenyladenosine. Dimethylallyl diphosphate + tRNA adenine <=> Diphosphate + tRNA containing 6-isopentenyladenosine (R01122, EC 2.5.1.75). Catalysed by tRNA dimethylallyltransferase: miaA (SCAT_4563).
- 3-Methyl-2-oxobutanoic acid <=> L-Valine. L-Valine + Pyruvate <=> 3-Methyl-2-oxobutanoic acid + L-Alanine (R01215, EC 2.6.1.66). Catalysed by alanine-synthesizing transaminase: yfbQ.
- 3-Methyl-2-oxobutanoic acid <=> L-Valine. L-Valine + H2O + NAD+ <=> 3-Methyl-2-oxobutanoic acid + Ammonia + NADH + H+ (R01434, EC 1.4.1.23). Catalysed by valine dehydrogenase (NAD+): vdh (SCAT_3355).
- 3-Methyl-2-oxobutanoic acid <=> [Dihydrolipoyllysine-residue (2-methylpropanoyl)transferase] S-(2-methylpropanoyl)dihydrolipoyllysine. 3-Methyl-2-oxobutanoic acid + Enzyme N6-(lipoyl)lysine <=> [Dihydrolipoyllysine-residue (2-methylpropanoyl)transferase] S-(2-methylpropanoyl)dihydrolipoyllysine + CO2 (R01701, EC 1.2.4.4). Catalysed by 2-oxoisovalerate dehydrogenase E1 component subunit alpha: pdhA, bkdA; 2-oxoisovalerate dehydrogenase E1 component subunit beta: pdhB, bkdAB.
- 2-Oxobutanoate <=> 2-(alpha-Hydroxypropyl)thiamine diphosphate. 2-Oxobutanoate + Thiamin diphosphate <=> 2-(alpha-Hydroxypropyl)thiamine diphosphate + CO2 (R10996, EC 1.2.4.4). Catalysed by 2-oxoisovalerate dehydrogenase E1 component subunit alpha: pdhA, bkdA; 2-oxoisovalerate dehydrogenase E1 component subunit beta: pdhB, bkdAB.
- 2-(alpha-Hydroxypropyl)thiamine diphosphate <=> Enzyme N6-(S-propyldihydrolipoyl)lysine. 2-(alpha-Hydroxypropyl)thiamine diphosphate + Enzyme N6-(lipoyl)lysine <=> Enzyme N6-(S-propyldihydrolipoyl)lysine + Thiamin diphosphate (R10997, EC 1.2.4.4). Catalysed by 2-oxoisovalerate dehydrogenase E1 component subunit alpha: pdhA, bkdA; 2-oxoisovalerate dehydrogenase E1 component subunit beta: pdhB, bkdAB.
- (S)-3-Methyl-2-oxopentanoic acid <=> [Dihydrolipoyllysine-residue (2-methylpropanoyl)transferase] S-(2-methylbutanoyl)dihydrolipoyllysine. (S)-3-Methyl-2-oxopentanoic acid + Enzyme N6-(lipoyl)lysine <=> [Dihydrolipoyllysine-residue (2-methylpropanoyl)transferase] S-(2-methylbutanoyl)dihydrolipoyllysine + CO2 (R04225, EC 1.2.4.4). Catalysed by 2-oxoisovalerate dehydrogenase E1 component subunit alpha: pdhA, bkdA; 2-oxoisovalerate dehydrogenase E1 component subunit beta: pdhB, bkdAB.
- (S)-2-Methylbutanoyl-CoA <=> [Dihydrolipoyllysine-residue (2-methylpropanoyl)transferase] S-(2-methylbutanoyl)dihydrolipoyllysine. (S)-2-Methylbutanoyl-CoA + Enzyme N6-(dihydrolipoyl)lysine <=> CoA + [Dihydrolipoyllysine-residue (2-methylpropanoyl)transferase] S-(2-methylbutanoyl)dihydrolipoyllysine (R03174, EC 2.3.1.168). Catalysed by 2-oxoisovalerate dehydrogenase E2 component (dihydrolipoyl transacylase): pdhC, bkdC.
- alpha-D-Glucose <=> D-Fructose (R00878, EC 5.3.1.5). Catalysed by xylose isomerase: xylA (SCAT_0095).
- D-Fructose <=> D-Fructose 6-phosphate. ATP + D-Fructose <=> ADP + D-Fructose 6-phosphate (R00760, EC 2.7.1.4). Catalysed by fructokinase: SCAT_2582, SCAT_p1190.
- D-Fructose 1-phosphate <=> Glycerone phosphate. D-Fructose 1-phosphate <=> Glycerone phosphate + D-Glyceraldehyde (R02568, EC 4.1.2.13). Catalysed by fructose-bisphosphate aldolase, class II: SCAT_2459, fba, SCAT_p0450.
- D-Mannose <=> D-Mannose 6-phosphate. Protein N(pi)-phospho-L-histidine + D-Mannose <=> Protein histidine + D-Mannose 6-phosphate (R02630, EC 2.7.1.191). Catalysed by mannose PTS system EIIBCA component: manP (SCAT_2031).
- alpha-D-Glucose <=> beta-D-Glucose (R01602, EC 5.1.3.3). Catalysed by aldose 1-epimerase: SCAT_0144, SCAT_3321.
- beta-D-Glucose <=> beta-D-Glucose 6-phosphate. ATP + beta-D-Glucose <=> ADP + beta-D-Glucose 6-phosphate (R01600, EC 2.7.1.2). Catalysed by glucokinase: SCAT_0810, glkA, SCAT_2456, SCAT_p1409.
- beta-D-Glucose <=> beta-D-Glucose 6-phosphate. Polyphosphate + beta-D-Glucose <=> Polyphosphate + beta-D-Glucose 6-phosphate (R02187, EC 2.7.1.63). Catalysed by polyphosphate glucokinase: ppgK.
- alpha-D-Glucose 6-phosphate <=> alpha-D-Glucose. Protein N(pi)-phospho-L-histidine + D-Glucose <=> Protein histidine + alpha-D-Glucose 6-phosphate (R02738, EC 2.7.1.199). Catalysed by sugar PTS system EIIA component: SCAT_0724.
- CTP <=> CMP. CTP + H2O <=> CMP + Diphosphate (R00515, EC 3.6.1.-). Catalysed by nucleoside triphosphate pyrophosphatase: SCAT_3817.
- CMP <=> Cytidine. CMP + H2O <=> Cytidine + Orthophosphate (R00511, EC 3.1.3.5). Catalysed by 5'-nucleotidase: nagD.
- Cytidine <=> Uridine. Cytidine + H2O <=> Uridine + Ammonia (R01878, EC 3.5.4.5). Catalysed by cytidine deaminase: Deaminase (SCAT_3785), SCAT_5809, SCAT_p1575.
- Uracil <=> Cytosine. Cytosine + H2O <=> Uracil + Ammonia (R00974, EC 3.5.4.1). Catalysed by cytosine/creatinine deaminase: SCAT_3551.
- CDP <=> CMP. ATP + CMP <=> ADP + CDP (R00512, EC 2.7.4.25). Catalysed by CMP/dCMP kinase: cmk (SCAT_0960).
- dCTP <=> dUTP. dCTP + H2O <=> dUTP + Ammonia (R02325, EC 3.5.4.13). Catalysed by dCTP deaminase: dcd (SCAT_3303).
- dUDP <=> dUMP. ATP + dUMP <=> ADP + dUDP (R02098, EC 2.7.4.9). Catalysed by dTMP kinase: tmk.
- D-Proline <=> 1-Pyrroline-2-carboxylate. D-Proline + Oxygen <=> 1-Pyrroline-2-carboxylate + Hydrogen peroxide (R02894, EC 1.4.3.3). Catalysed by D-amino-acid oxidase: SCAT_2906, SCAT_4156, SCAT_p0271.
- Cadaverine <=> 5-Aminopentanal. Cadaverine + H2O + Oxygen <=> 5-Aminopentanal + Ammonia + Hydrogen peroxide (R06740, EC 1.4.3.21). Catalysed by primary-amine oxidase: SCAT_5049.
- L-Serine <=> Dehydroalanine. L-Serine <=> Dehydroalanine + H2O (R00590, EC 4.3.1.17). Catalysed by L-serine dehydratase: sdaA.
- L-Serine <=> L-Cysteine. L-Serine + Hydrogen sulfide <=> L-Cysteine + H2O (R00891, EC 4.2.1.22). Catalysed by cystathionine beta-synthase: CBS.
- L-Serine <=> 5,10-Methylenetetrahydromethanopterin. L-Serine + 5,6,7,8-Tetrahydromethanopterin <=> 5,10-Methylenetetrahydromethanopterin + Glycine + H2O (R09099, EC 2.1.2.1). Catalysed by glycine hydroxymethyltransferase: glyA.
- D-Glycerate <=> 2-Hydroxy-3-oxopropanoate. D-Glycerate + NAD+ <=> 2-Hydroxy-3-oxopropanoate + NADH + H+ (R01745, EC 1.1.1.60). Catalysed by 2-hydroxy-3-oxopropionate reductase: garR (SCAT_4773).
- D-Glycerate <=> 2-Hydroxy-3-oxopropanoate. D-Glycerate + NADP+ <=> 2-Hydroxy-3-oxopropanoate + NADPH + H+ (R01747, EC 1.1.1.60). Catalysed by 2-hydroxy-3-oxopropionate reductase: garR.
- Chitin <=> N-Acetyl-D-glucosamine. Chitin + H2O <=> N-Acetyl-D-glucosamine + Chitin (R01206, EC 3.2.1.14). Catalysed by chitinase: SCAT_1885, SCAT_1890, SCAT_5639.
- Chitosan <=> D-Glucosaminide. Chitosan + H2O <=> D-Glucosaminide + Chitosan (R02833, EC 3.2.1.132). Catalysed by chitosanase: csn (SCAT_5429).
- Chitin <=> Chitobiose. Chitin + H2O <=> Chitobiose + Chitin (R02334, EC 3.2.1.14). Catalysed by chitinase: SCAT_1885, SCAT_1890, SCAT_5639.
- Chitobiose <=> N-Acetyl-D-glucosamine. Chitobiose + H2O <=> 2 N-Acetyl-D-glucosamine (R00022, EC 3.2.1.52). Catalysed by beta-N-acetylhexosaminidase: SCAT_4094, SCAT_5044, SCAT_p0588, SCAT_p0796; hexosaminidase: SCAT_1967, hex.
- Uroporphyrinogen I <=> Coproporphyrinogen I. Uroporphyrinogen I <=> Coproporphyrinogen I + 4 CO2 (R04972, EC 4.1.1.37). Catalysed by uroporphyrinogen decarboxylase: hemE.
- Protoporphyrin <=> Magnesium protoporphyrin. ATP + Protoporphyrin + Magnesium cation + H2O <=> ADP + Orthophosphate + Magnesium protoporphyrin + 2 H+ (R03877, EC 6.6.1.1). Catalysed by magnesium chelatase subunit D: SCAT_1049.
- Heme <=> Heme O. Heme + H2O + trans,trans-Farnesyl diphosphate <=> Heme O + Diphosphate (R07411, EC 2.5.1.141). Catalysed by heme o synthase: ctaB (SCAT_1095).
- Heme O <=> Heme A. Heme O + H2O + 2 Acceptor <=> Heme A + 2 Reduced acceptor (R07412, EC 1.17.99.9). Catalysed by heme a synthase: ctaA (SCAT_1091).
- Heme <=> Biliverdin. Heme + 6 Reduced ferredoxin + 3 Oxygen + 6 H+ <=> Biliverdin + Fe2+ + CO + 6 Oxidized ferredoxin + 3 H2O (R11579, EC 1.14.15.20). Catalysed by heme oxygenase (biliverdin-producing, ferredoxin): SCAT_1359.
- Hydroxyproline <=> L-1-Pyrroline-3-hydroxy-5-carboxylate. Hydroxyproline + NAD+ <=> L-1-Pyrroline-3-hydroxy-5-carboxylate + NADH + H+ (R03291, EC 1.5.1.2). Catalysed by pyrroline-5-carboxylate reductase: proC.
- Hydroxyproline <=> L-1-Pyrroline-3-hydroxy-5-carboxylate. Hydroxyproline + NADP+ <=> L-1-Pyrroline-3-hydroxy-5-carboxylate + NADPH + H+ (R03293, EC 1.5.1.2). Catalysed by pyrroline-5-carboxylate reductase: proC.
- L-Proline <=> D-Proline (R01255, EC 5.1.1.4). Catalysed by proline racemase: SCAT_p1450.
- UMP <=> UTP. UTP + H2O <=> UMP + Diphosphate (R00662, EC 3.6.1.-). Catalysed by nucleoside triphosphate pyrophosphatase: SCAT_3817.
- UMP <=> Uridine. UMP + H2O <=> Uridine + Orthophosphate (R00963, EC 3.1.3.5). Catalysed by 5'-nucleotidase: nagD.
- UMP <=> Uracil. UMP + Diphosphate <=> Uracil + 5-Phospho-alpha-D-ribose 1-diphosphate (R00966, EC 2.4.2.9). Catalysed by uracil phosphoribosyltransferase: upp (SCAT_2962); pyrimidine operon attenuation protein / uracil phosphoribosyltransferase: pyrR (SCAT_5336).
- Thiamin diphosphate <=> Thiamin monophosphate. Thiamin diphosphate + H2O <=> Thiamin monophosphate + Orthophosphate (R00615, EC 3.6.1.-). Catalysed by ribosome biogenesis GTPase / thiamine phosphate phosphatase: SCAT_4076, rsgA.
- Thiamin diphosphate <=> Thiamin triphosphate. Thiamin diphosphate + ADP <=> Thiamin triphosphate + AMP (R11319, EC 2.7.4.3). Catalysed by adenylate kinase: adk.
- 1-Phosphatidyl-D-myo-inositol <=> Inositol 1-phosphate. 1-Phosphatidyl-D-myo-inositol + H2O <=> Inositol 1-phosphate + 1,2-Diacyl-sn-glycerol (R03332, EC 3.1.4.3). Catalysed by phospholipase C: plcN (SCAT_0747), SCAT_3447, SCAT_4900, SCAT_p0773, plcN (SCAT_p1186).
- Inositol 1-phosphate <=> myo-Inositol. Inositol 1-phosphate + H2O <=> myo-Inositol + Orthophosphate (R01185, EC 3.1.3.25). Catalysed by myo-inositol-1(or 4)-monophosphatase: suhB, SCAT_p0854.
- myo-Inositol <=> 2,4,6/3,5-Pentahydroxycyclohexanone. myo-Inositol + NAD+ <=> 2,4,6/3,5-Pentahydroxycyclohexanone + NADH + H+ (R01183, EC 1.1.1.18). Catalysed by myo-inositol 2-dehydrogenase / D-chiro-inositol 1-dehydrogenase: SCAT_4794, iolG (SCAT_4795).
- 2,4,6/3,5-Pentahydroxycyclohexanone <=> 3D-3,5/4-Trihydroxycyclohexane-1,2-dione. 2,4,6/3,5-Pentahydroxycyclohexanone <=> 3D-3,5/4-Trihydroxycyclohexane-1,2-dione + H2O (R02782, EC 4.2.1.44). Catalysed by inosose dehydratase: SCAT_4796.
- 3D-3,5/4-Trihydroxycyclohexane-1,2-dione <=> 5-Deoxy-D-glucuronate. 3D-3,5/4-Trihydroxycyclohexane-1,2-dione + H2O <=> 5-Deoxy-D-glucuronate (R08603, EC 3.7.1.22). Catalysed by 3D-(3,5/4)-trihydroxycyclohexane-1,2-dione acylhydrolase (decyclizing): iolD (SCAT_4803).
- 5-Deoxy-D-glucuronate <=> 2-Deoxy-5-keto-D-gluconic acid (R08503, EC 5.3.1.30). Catalysed by 5-deoxy-glucuronate isomerase: iolB (SCAT_4802).
- 1-Phosphatidyl-D-myo-inositol <=> Phosphatidyl-myo-inositol monomannoside. GDP-D-mannose + 1-Phosphatidyl-D-myo-inositol <=> GDP + Phosphatidyl-myo-inositol monomannoside (R12038, EC 2.4.1.345). Catalysed by phosphatidyl-myo-inositol alpha-mannosyltransferase: pimA (SCAT_5298).
- Phosphatidyl-myo-inositol monomannoside <=> Triacylated phosphatidyl-myo-inositol monomannoside. Acyl-CoA + Phosphatidyl-myo-inositol monomannoside <=> CoA + Triacylated phosphatidyl-myo-inositol monomannoside (R12039, EC 2.3.1.265). Catalysed by phosphatidylinositol dimannoside acyltransferase: SCAT_5297.
- Triacylated phosphatidyl-myo-inositol monomannoside <=> Triacylated phosphatidyl-myo-inositol dimannoside. GDP-D-mannose + Triacylated phosphatidyl-myo-inositol monomannoside <=> GDP + Triacylated phosphatidyl-myo-inositol dimannoside (R12041, EC 2.4.1.346). Catalysed by phosphatidyl-myo-inositol dimannoside synthase: SCAT_1260.
- Phosphatidyl-myo-inositol monomannoside <=> Phosphatidyl-myo-inositol dimannoside. GDP-D-mannose + Phosphatidyl-myo-inositol monomannoside <=> GDP + Phosphatidyl-myo-inositol dimannoside (R12040, EC 2.4.1.346). Catalysed by phosphatidyl-myo-inositol dimannoside synthase: SCAT_1260.
- Phosphatidyl-myo-inositol dimannoside <=> Triacylated phosphatidyl-myo-inositol dimannoside. Acyl-CoA + Phosphatidyl-myo-inositol dimannoside <=> CoA + Triacylated phosphatidyl-myo-inositol dimannoside (R12042, EC 2.3.1.265). Catalysed by phosphatidylinositol dimannoside acyltransferase: SCAT_5297.
- Menaquinone <=> Menaquinol. Menaquinone + H+ + NADH <=> Menaquinol + NAD+ (R02964, EC 1.6.5.2). Catalysed by NAD(P)H dehydrogenase (quinone): wrbA (SCAT_4410), SCAT_p1496; NAD(P)H dehydrogenase (quinone): SCAT_p1247, ytfG (SCAT_p1630).
- 2-Polyprenyl-6-methoxy-1,4-benzoquinone <=> 2-Polyprenyl-3-methyl-6-methoxy-1,4-benzoquinone. 2-Polyprenyl-6-methoxy-1,4-benzoquinone + S-Adenosyl-L-methionine <=> 2-Polyprenyl-3-methyl-6-methoxy-1,4-benzoquinone + S-Adenosyl-L-homocysteine (R08774). Catalysed by demethylmenaquinone methyltransferase / 2-methoxy-6-polyprenyl-1,4-benzoquinol methylase: ubiE.
- Links Ubiquinol and Ubiquinone. 2 Ubiquinol + Oxygen + 4 H+ <=> 2 Ubiquinone + 2 H2O + 4 H+ (R11325, EC 7.1.1.7). Catalysed by cytochrome bd ubiquinol oxidase subunit I: cydA (SCAT_3189); cytochrome bd ubiquinol oxidase subunit II: cydB (SCAT_3190).
- L-Homocysteine <=> L-Methionine. S-Methyl-L-methionine + L-Homocysteine <=> 2 L-Methionine (R11063, EC 2.1.1.10). Catalysed by homocysteine S-methyltransferase: HMT (SCAT_4664).
- meso-2,6-Diaminoheptanedioate <=> UDP-N-acetylmuramoyl-L-alanyl-gamma-D-glutamyl-meso-2,6-diaminopimelate. ATP + UDP-N-acetylmuramoyl-L-alanyl-D-glutamate + meso-2,6-Diaminoheptanedioate <=> ADP + Orthophosphate + UDP-N-acetylmuramoyl-L-alanyl-gamma-D-glutamyl-meso-2,6-diaminopimelate (R02788, EC 6.3.2.13). Catalysed by UDP-N-acetylmuramoyl-L-alanyl-D-glutamate--2,6-diaminopimelate ligase: murE (SCAT_1206).
- UDP-N-acetylmuramoyl-L-alanyl-gamma-D-glutamyl-meso-2,6-diaminopimelate <=> UDP-N-acetylmuramoyl-L-alanyl-D-glutamyl-6-carboxy-L-lysyl-D-alanyl-D-alanine. ATP + UDP-N-acetylmuramoyl-L-alanyl-gamma-D-glutamyl-meso-2,6-diaminopimelate + D-Alanyl-D-alanine <=> ADP + Orthophosphate + UDP-N-acetylmuramoyl-L-alanyl-D-glutamyl-6-carboxy-L-lysyl-D-alanyl-D-alanine (R04617, EC 6.3.2.10). Catalysed by UDP-N-acetylmuramoyl-tripeptide--D-alanyl-D-alanine ligase: murF (SCAT_1205).
